AGORA2 Streptococcus mutans SM6: Fatty acid synthesis
Organism: Streptococcus mutans SM6
108 reactions and 6 genes.

1. 10-methyl-undecanoyl-ACPmalonyl-[acyl-carrier-protein] C-acyltransferase (decarboxylating), EC 2.3.1.41
   10-methyl-undecanoyl-ACP + H+ + Malonyl-[acyl-carrier protein] → 12-methyl-3-oxo-tridecanoyl-ACP + acyl carrier protein + CO2  (cytosol)
   Genes: SMU82_RS07080 and SMU82_RS07055

2. 12-methyl-3-oxo-tridecanoyl-ACPNADP+ oxidoreductase, EC 1.1.1.100
   12-methyl-3-oxo-tridecanoyl-ACP + H+ + NADPH ⇌ 12-methyl-3-hydroxy-tridecanoyl-ACP + NADP+  (cytosol)
   Genes: SMU82_RS07060

3. 12-methyl-tridecanoyl-ACPmalonyl-[acyl-carrier-protein] C-acyltransferase (decarboxylating), EC 2.3.1.41
   12-methyl-tridecanoyl-ACP + H+ + Malonyl-[acyl-carrier protein] → 14-methyl-3-oxo-pentadecanoyl-ACP + acyl carrier protein + CO2  (cytosol)
   Genes: SMU82_RS07080 and SMU82_RS07055

4. 14-methyl-3-oxo-pentadecanoyl-ACPNADP+ oxidoreductase, EC 1.1.1.100
   14-methyl-3-oxo-pentadecanoyl-ACP + H+ + NADPH ⇌ 14-methyl-3-hydroxy-pentadecanoyl-ACP + NADP+  (cytosol)
   Genes: SMU82_RS07060

5. 2-methylpropionyl-ACPmalonyl-[acyl-carrier-protein] C-acyltransferase (decarboxylating), EC 2.3.1.41
   2-methylpropionyl-ACP,isobutyryl-ACP + H+ + Malonyl-[acyl-carrier protein] → 4-methyl-3-oxo-pentanoyl-ACP + acyl carrier protein + CO2  (cytosol)
   Genes: SMU82_RS07080 and SMU82_RS07055

6. 4-methyl-3-oxo-pentanoyl-ACPNADP+ oxidoreductase, EC 1.1.1.100
   4-methyl-3-oxo-pentanoyl-ACP + H+ + NADPH ⇌ 4-methyl-3-hydroxy-pentanoyl-ACP + NADP+  (cytosol)
   Genes: SMU82_RS07060

7. 3-methylbutanoyl-ACPmalonyl-[acyl-carrier-protein] C-acyltransferase (decarboxylating), EC 2.3.1.41
   3-methylbutanoyl-ACP,isovaleryl-ACP + H+ + Malonyl-[acyl-carrier protein] → 5-methyl-3-oxo-hexanoyl-ACP + acyl carrier protein + CO2  (cytosol)
   Genes: SMU82_RS07055 and SMU82_RS07080

8. 5-methyl-3-oxo-hexanoyl-ACPNADP+ oxidoreductase, EC 1.1.1.100
   5-methyl-3-oxo-hexanoyl-ACP + H+ + NADPH ⇌ 5-methyl-3-hydroxy-hexanoyl-ACP + NADP+  (cytosol)
   Genes: SMU82_RS07060

9. 5-methyl-3-hydroxy-hexanoyl-ACP hydro-lyase, EC 4.2.1.59
   5-methyl-3-hydroxy-hexanoyl-ACP → 5-methyl-trans-hex-2-enoyl-ACP + H2O  (cytosol)

10. 5-methyl-trans-hex-2-enoyl-ACPNAD+ oxidoreductase (A-specific), EC 1.3.1.9
   5-methyl-trans-hex-2-enoyl-ACP + H+ + NADH → 5-methyl-hexanoyl-ACP + NAD+  (cytosol)

11. 5-methyl-hexanoyl-ACPmalonyl-[acyl-carrier-protein] C-acyltransferase (decarboxylating), EC 2.3.1.41
   5-methyl-hexanoyl-ACP + H+ + Malonyl-[acyl-carrier protein] → 7-methyl-3-oxo-octanoyl-ACP + acyl carrier protein + CO2  (cytosol)
   Genes: SMU82_RS07080 and SMU82_RS07055

12. 7-methyl-3-oxo-octanoyl-ACPNADP+ oxidoreductase, EC 1.1.1.100
   7-methyl-3-oxo-octanoyl-ACP + H+ + NADPH ⇌ 7-methyl-3-hydroxy-octanoyl-ACP + NADP+  (cytosol)
   Genes: SMU82_RS07060

13. 7-methyl-3-hydroxy-octanoyl-ACP hydro-lyase, EC 4.2.1.59
   7-methyl-3-hydroxy-octanoyl-ACP → 7-methyl-trans-oct-2-enoyl-ACP + H2O  (cytosol)

14. 7-methyl-trans-oct-2-enoyl-ACPNAD+ oxidoreductase (A-specific), EC 1.3.1.9
   7-methyl-trans-oct-2-enoyl-ACP + H+ + NADH → 7-methyl-octanoyl-ACP + NAD+  (cytosol)

15. 7-methyl-octanoyl-ACPmalonyl-[acyl-carrier-protein] C-acyltransferase (decarboxylating), EC 2.3.1.41
   7-methyl-octanoyl-ACP + H+ + Malonyl-[acyl-carrier protein] → 9-methyl-3-oxo-decanoyl-ACP + acyl carrier protein + CO2  (cytosol)
   Genes: SMU82_RS07080 and SMU82_RS07055

16. 9-methyl-3-oxo-decanoyl-ACPNADP+ oxidoreductase, EC 1.1.1.100
   9-methyl-3-oxo-decanoyl-ACP + H+ + NADPH ⇌ 9-methyl-3-hydroxy-decanoyl-ACP + NADP+  (cytosol)
   Genes: SMU82_RS07060

17. 9-methyl-3-hydroxy-decanoyl-ACP hydro-lyase, EC 4.2.1.59
   9-methyl-3-hydroxy-decanoyl-ACP → 9-methyl-trans-dec-2-enoyl-ACP + H2O  (cytosol)

18. 9-methyl-trans-dec-2-enoyl-ACPNAD+ oxidoreductase (A-specific), EC 1.3.1.9
   9-methyl-trans-dec-2-enoyl-ACP + H+ + NADH → 9-methyl-decanoyl-ACP + NAD+  (cytosol)

19. 9-methyl-decanoyl-ACPmalonyl-[acyl-carrier-protein] C-acyltransferase (decarboxylating), EC 2.3.1.41
   9-methyl-decanoyl-ACP + H+ + Malonyl-[acyl-carrier protein] → 11-methyl-3-oxo-dodecanoyl-ACP + acyl carrier protein + CO2  (cytosol)
   Genes: SMU82_RS07055 and SMU82_RS07080

20. 11-methyl-3-oxo-dodecanoyl-ACPNADP+ oxidoreductase, EC 1.1.1.100
   11-methyl-3-oxo-dodecanoyl-ACP + H+ + NADPH ⇌ 11-methyl-3-hydroxy-dodecanoyl-ACP + NADP+  (cytosol)
   Genes: SMU82_RS07060

21. 11-methyl-3-hydroxy-dodecanoyl-ACP hydro-lyase, EC 4.2.1.59
   11-methyl-3-hydroxy-dodecanoyl-ACP → 11-methyl-trans-dodec-2-enoyl-ACP + H2O  (cytosol)

22. 11-methyl-trans-dodec-2-enoyl-ACPNAD+ oxidoreductase (A-specific), EC 1.3.1.9
   11-methyl-trans-dodec-2-enoyl-ACP + H+ + NADH → 11-methyl-dodecanoyl-ACP + NAD+  (cytosol)

23. 11-methyl-dodecanoyl-ACPmalonyl-[acyl-carrier-protein] C-acyltransferase (decarboxylating), EC 2.3.1.41
   11-methyl-dodecanoyl-ACP + H+ + Malonyl-[acyl-carrier protein] → 13-methyl-3-oxo-tetra-decanoyl-ACP + acyl carrier protein + CO2  (cytosol)
   Genes: SMU82_RS07055 and SMU82_RS07080

24. 13-methyl-3-oxo-tetra-decanoyl-ACPNADP+ oxidoreductase, EC 1.1.1.100
   13-methyl-3-oxo-tetra-decanoyl-ACP + H+ + NADPH ⇌ 13-methyl-3-hydroxy-tetra-decanoyl-ACP + NADP+  (cytosol)
   Genes: SMU82_RS07060

25. 13-methyl-3-hydroxy-tetra-decanoyl-ACP hydro-lyase, EC 4.2.1.59
   13-methyl-3-hydroxy-tetra-decanoyl-ACP → 13-methyl-trans-tetra-dec-2-enoyl-ACP + H2O  (cytosol)

26. 13-methyl-trans-tetra-dec-2-enoyl-ACPNAD+ oxidoreductase (A-specific), EC 1.3.1.9
   13-methyl-trans-tetra-dec-2-enoyl-ACP + H+ + NADH → 13-methyl-tetra-decanoyl-ACP + NAD+  (cytosol)

27. 13-methyl-tetra-decanoyl-ACPmalonyl-[acyl-carrier-protein] C-acyltransferase (decarboxylating), EC 2.3.1.41
   13-methyl-tetra-decanoyl-ACP + H+ + Malonyl-[acyl-carrier protein] → 15-methyl-3-oxo-hexa-decanoyl-ACP + acyl carrier protein + CO2  (cytosol)
   Genes: SMU82_RS07080 and SMU82_RS07055

28. 15-methyl-3-oxo-hexa-decanoyl-ACPNADP+ oxidoreductase, EC 1.1.1.100
   15-methyl-3-oxo-hexa-decanoyl-ACP + H+ + NADPH ⇌ 15-methyl-3-hydroxy-hexa-decanoyl-ACP + NADP+  (cytosol)
   Genes: SMU82_RS07060

29. 15-methyl-3-hydroxy-hexa-decanoyl-ACP hydro-lyase, EC 4.2.1.59
   15-methyl-3-hydroxy-hexa-decanoyl-ACP → 15-methyl-trans-hexa-dec-2-enoyl-ACP + H2O  (cytosol)

30. 15-methyl-trans-hexa-dec-2-enoyl-ACPNAD+ oxidoreductase (A-specific), EC 1.3.1.9
   15-methyl-trans-hexa-dec-2-enoyl-ACP + H+ + NADH → 15-methyl-hexa-decanoyl-ACP + NAD+  (cytosol)

31. 4-methyl-3-oxo-hexanoyl-ACPmalonyl-[acyl-carrier-protein] C-acyltransferase (decarboxylating), EC 2.3.1.41
   2-methylbutanoyl-ACP,2-methylbutyryl-ACP + H+ + Malonyl-[acyl-carrier protein] → 4-methyl-3-oxo-hexanoyl-ACP + acyl carrier protein + CO2  (cytosol)
   Genes: SMU82_RS07080 and SMU82_RS07055

32. 4-methyl-3-oxo-hexanoyl-ACPNADP+ oxidoreductase, EC 1.1.1.100
   4-methyl-3-oxo-hexanoyl-ACP + H+ + NADPH ⇌ 4-methyl-3-hydroxy-hexanoyl-ACP + NADP+  (cytosol)
   Genes: SMU82_RS07060

33. 4-methyl-3-hydroxy-hexanoyl-ACP hydro-lyase, EC 4.2.1.59
   4-methyl-3-hydroxy-hexanoyl-ACP → 4-methyl-trans-hex-2-enoyl-ACP + H2O  (cytosol)

34. 4-methyl-trans-hex-2-enoyl-ACPNAD+ oxidoreductase (A-specific), EC 1.3.1.9
   4-methyl-trans-hex-2-enoyl-ACP + H+ + NADH → 4-methyl-hexanoyl-ACP + NAD+  (cytosol)

35. 4-methyl-hexanoyl-ACPmalonyl-[acyl-carrier-protein] C-acyltransferase (decarboxylating), EC 2.3.1.41
   4-methyl-hexanoyl-ACP + H+ + Malonyl-[acyl-carrier protein] → 6-methyl-3-oxo-octanoyl-ACP + acyl carrier protein + CO2  (cytosol)
   Genes: SMU82_RS07080 and SMU82_RS07055

36. 6-methyl-3-oxo-octanoyl-ACPNADP+ oxidoreductase, EC 1.1.1.100
   6-methyl-3-oxo-octanoyl-ACP + H+ + NADPH ⇌ 6-methyl-3-hydroxy-octanoyl-ACP + NADP+  (cytosol)
   Genes: SMU82_RS07060

37. 6-methyl-3-hydroxy-octanoyl-ACP hydro-lyase, EC 4.2.1.59
   6-methyl-3-hydroxy-octanoyl-ACP → 6-methyl-trans-oct-2-enoyl-ACP + H2O  (cytosol)

38. 6-methyl-trans-oct-2-enoyl-ACPNAD+ oxidoreductase (A-specific), EC 1.3.1.9
   6-methyl-trans-oct-2-enoyl-ACP + H+ + NADH → 6-methyl-octanoyl-ACP + NAD+  (cytosol)

39. 6-methyl-octanoyl-ACPmalonyl-[acyl-carrier-protein] C-acyltransferase (decarboxylating), EC 2.3.1.41
   6-methyl-octanoyl-ACP + H+ + Malonyl-[acyl-carrier protein] → 8-methyl-3-oxo-decanoyl-ACP + acyl carrier protein + CO2  (cytosol)
   Genes: SMU82_RS07080 and SMU82_RS07055

40. 8-methyl-3-oxo-decanoyl-ACPNADP+ oxidoreductase, EC 1.1.1.100
   8-methyl-3-oxo-decanoyl-ACP + H+ + NADPH ⇌ 8-methyl-3-hydroxy-decanoyl-ACP + NADP+  (cytosol)
   Genes: SMU82_RS07060

41. 8-methyl-3-hydroxy-decanoyl-ACP hydro-lyase, EC 4.2.1.59
   8-methyl-3-hydroxy-decanoyl-ACP → 8-methyl-trans-dec-2-enoyl-ACP + H2O  (cytosol)

42. 8-methyl-trans-dec-2-enoyl-ACPNAD+ oxidoreductase (A-specific), EC 1.3.1.9
   8-methyl-trans-dec-2-enoyl-ACP + H+ + NADH → 8-methyl-decanoyl-ACP + NAD+  (cytosol)

43. 8-methyl-decanoyl-ACPmalonyl-[acyl-carrier-protein] C-acyltransferase (decarboxylating), EC 2.3.1.41
   8-methyl-decanoyl-ACP + H+ + Malonyl-[acyl-carrier protein] → 10-methyl-3-oxo-dodecanoyl-ACP + acyl carrier protein + CO2  (cytosol)
   Genes: SMU82_RS07055 and SMU82_RS07080

44. 10-methyl-3-oxo-dodecanoyl-ACPNADP+ oxidoreductase, EC 1.1.1.100
   10-methyl-3-oxo-dodecanoyl-ACP + H+ + NADPH ⇌ 10-methyl-3-hydroxy-dodecanoyl-ACP + NADP+  (cytosol)
   Genes: SMU82_RS07060

45. 10-methyl-3-hydroxy-dodecanoyl-ACP hydro-lyase, EC 4.2.1.59
   10-methyl-3-hydroxy-dodecanoyl-ACP → 10-methyl-trans-dodec-2-enoyl-ACP + H2O  (cytosol)

46. 10-methyl-trans-dodec-2-enoyl-ACPNAD+ oxidoreductase (A-specific), EC 1.3.1.9
   10-methyl-trans-dodec-2-enoyl-ACP + H+ + NADH → 10-methyl-dodecanoyl-ACP + NAD+  (cytosol)

47. 10-methyl-dodecanoyl-ACPmalonyl-[acyl-carrier-protein] C-acyltransferase (decarboxylating), EC 2.3.1.41
   10-methyl-dodecanoyl-ACP + H+ + Malonyl-[acyl-carrier protein] → 12-methyl-3-oxo-tetra-decanoyl-ACP + acyl carrier protein + CO2  (cytosol)
   Genes: SMU82_RS07080 and SMU82_RS07055

48. 12-methyl-3-oxo-tetra-decanoyl-ACPNADP+ oxidoreductase, EC 1.1.1.100
   12-methyl-3-oxo-tetra-decanoyl-ACP + H+ + NADPH ⇌ 12-methyl-3-hydroxy-tetra-decanoyl-ACP + NADP+  (cytosol)
   Genes: SMU82_RS07060

49. 12-methyl-3-hydroxy-tetra-decanoyl-ACP hydro-lyase, EC 4.2.1.59
   12-methyl-3-hydroxy-tetra-decanoyl-ACP → 12-methyl-trans-tetra-dec-2-enoyl-ACP + H2O  (cytosol)

50. 12-methyl-trans-tetra-dec-2-enoyl-ACPNAD+ oxidoreductase (A-specific), EC 1.3.1.9
   12-methyl-trans-tetra-dec-2-enoyl-ACP + H+ + NADH → 12-methyl-tetra-decanoyl-ACP + NAD+  (cytosol)

51. 12-methyl-tetra-decanoyl-ACPmalonyl-[acyl-carrier-protein] C-acyltransferase (decarboxylating), EC 2.3.1.41
   12-methyl-tetra-decanoyl-ACP + H+ + Malonyl-[acyl-carrier protein] → 14-methyl-3-oxo-hexa-decanoyl-ACP + acyl carrier protein + CO2  (cytosol)
   Genes: SMU82_RS07080 and SMU82_RS07055

52. 14-methyl-3-oxo-hexa-decanoyl-ACPNADP+ oxidoreductase, EC 1.1.1.100
   14-methyl-3-oxo-hexa-decanoyl-ACP + H+ + NADPH ⇌ 14-methyl-3-hydroxy-hexa-decanoyl-ACP + NADP+  (cytosol)
   Genes: SMU82_RS07060

53. 14-methyl-3-hydroxy-hexa-decanoyl-ACP hydro-lyase, EC 4.2.1.59
   14-methyl-3-hydroxy-hexa-decanoyl-ACP → 14-methyl-trans-hexa-dec-2-enoyl-ACP + H2O  (cytosol)

54. 14-methyl-trans-hexa-dec-2-enoyl-ACPNAD+ oxidoreductase (A-specific), EC 1.3.1.9
   14-methyl-trans-hexa-dec-2-enoyl-ACP + H+ + NADH → 14-methyl-hexa-decanoyl-ACP + NAD+  (cytosol)

55. 4-methyl-pentanoyl-ACPmalonyl-[acyl-carrier-protein] C-acyltransferase (decarboxylating), EC 2.3.1.41
   4-methyl-pentanoyl-ACP + H+ + Malonyl-[acyl-carrier protein] → 6-methyl-3-oxo-heptanoyl-ACP + acyl carrier protein + CO2  (cytosol)
   Genes: SMU82_RS07080 and SMU82_RS07055

56. 6-methyl-3-oxo-heptanoyl-ACPNADP+ oxidoreductase, EC 1.1.1.100
   6-methyl-3-oxo-heptanoyl-ACP + H+ + NADPH ⇌ 6-methyl-3-hydroxy-heptanoyl-ACP + NADP+  (cytosol)
   Genes: SMU82_RS07060

57. 6-methyl-heptanoyl-ACPmalonyl-[acyl-carrier-protein] C-acyltransferase (decarboxylating), EC 2.3.1.41
   6-methyl-heptanoyl-ACP + H+ + Malonyl-[acyl-carrier protein] → 8-methyl-3-oxo-nonanoyl-ACP + acyl carrier protein + CO2  (cytosol)
   Genes: SMU82_RS07055 and SMU82_RS07080

58. 8-methyl-3-oxo-nonanoyl-ACPNADP+ oxidoreductase, EC 1.1.1.100
   8-methyl-3-oxo-nonanoyl-ACP + H+ + NADPH ⇌ 8-methyl-3-hydroxy-nonanoyl-ACP + NADP+  (cytosol)
   Genes: SMU82_RS07060

59. 8-methyl-nonanoyl-ACPmalonyl-[acyl-carrier-protein] C-acyltransferase (decarboxylating), EC 2.3.1.41
   8-methyl-nonanoyl-ACP + H+ + Malonyl-[acyl-carrier protein] → 10-methyl-3-oxo-undecanoyl-ACP + acyl carrier protein + CO2  (cytosol)
   Genes: SMU82_RS07055 and SMU82_RS07080

60. 10-methyl-3-oxo-undecanoyl-ACPNADP+ oxidoreductase, EC 1.1.1.100
   10-methyl-3-oxo-undecanoyl-ACP + H+ + NADPH ⇌ 10-methyl-3-hydroxy-undecanoyl-ACP + NADP+  (cytosol)
   Genes: SMU82_RS07060

61. Fatty-Acid- Coenzyme A Ligase (Tetradecanoate), EC 6.2.1.3
   ATP + CoA + tetradecanoate (n-C14:0) → AMP + Diphosphate + Tetradecanoyl-CoA (n-C14:0CoA)  (cytosol)
   Genes: SMU82_RS06490

62. C160 Fatty Acid Activation, EC 6.2.1.3
   ATP + CoA + Hexadecanoate (n-C16:0) → AMP + Palmitoyl-CoA (n-C16:0CoA) + Diphosphate  (cytosol)
   Genes: SMU82_RS06490

63. Fatty-Acid- Coenzyme A Ligase (Hexadecenoate)
   ATP + CoA + Hexadecenoate (n-C16:1) ⇌ AMP + Hexadecenoyl-CoA (n-C16:1CoA) + Diphosphate  (cytosol)
   Genes: SMU82_RS06490

64. C180 Fatty Acid Activation, EC 6.2.1.3
   ATP + CoA + octadecanoate (n-C18:0) → AMP + Diphosphate + Stearoyl-CoA (n-C18:0CoA)  (cytosol)
   Genes: SMU82_RS06490

65. C181 Fatty Acid Activation, EC 6.2.1.3
   ATP + CoA + octadecenoate (n-C18:1) → AMP + Octadecenoyl-CoA (n-C18:1CoA) + Diphosphate  (cytosol)
   Genes: SMU82_RS06490

66. fatty-acid--CoA ligase (ANTEISO15), EC 6.2.1.3
   ATP + CoA + Fatty acid (Anteiso-C15:0) ⇌ fa4coa,Anteiso-C15:0 CoA Anteisopentadecanoyl-CoA + AMP + Diphosphate  (cytosol)
   Genes: SMU82_RS06490

67. fatty-acid--CoA ligase (ANTEISO17), EC 6.2.1.3
   ATP + CoA + Fatty acid (Anteiso-C17:0) ⇌ fa12coa,Anteiso-C17:0 CoA Anteisoheptadecanoyl-CoA + AMP + Diphosphate  (cytosol)
   Genes: SMU82_RS06490

68. fatty-acid--CoA ligase (ISO14), EC 6.2.1.3
   ATP + CoA + Fatty acid (Iso-C14:0) ⇌ AMP + fa1coa,Iso-C14:0 CoA Isotetradecanoyl-CoA + Diphosphate  (cytosol)
   Genes: SMU82_RS06490

69. fatty-acid--CoA ligase (ISO15), EC 6.2.1.3
   ATP + CoA + Fatty acid (Iso-C15:0) ⇌ AMP + fa3coa,Iso-C15:0 CoA Isopentadecanoyl-CoA + Diphosphate  (cytosol)
   Genes: SMU82_RS06490

70. fatty-acid--CoA ligase (ISO16), EC 6.2.1.3
   ATP + CoA + Fatty acid (iso-C16:0) ⇌ AMP + fa6coa,Iso-C16:0 CoA Isohexadecanoyl-CoA + Diphosphate  (cytosol)
   Genes: SMU82_RS06490

71. fatty-acid--CoA ligase (ISO17), EC 6.2.1.3
   ATP + CoA + Fatty acid (Iso-C17:0) ⇌ AMP + fa11coa, Iso-C17:0 CoA Isoheptadecanoyl-CoA + Diphosphate  (cytosol)
   Genes: SMU82_RS06490

72. beta-ketoacyl-ACP synthase, EC 2.3.1.41
   Acetyl-ACP + H+ + Malonyl-[acyl-carrier protein] → acyl carrier protein + Acetoacetyl-ACP + CO2  (cytosol)
   Genes: SMU82_RS07055 and SMU82_RS07080

73. 3-oxoacyl-[acyl-carrier-protein] reductase (n-C4:0), EC 1.1.1.100
   Acetoacetyl-ACP + H+ + NADPH ⇌ (3R)-3-Hydroxyacyl-[acyl-carrier protein] + NADP+  (cytosol)
   Genes: SMU82_RS07060

74. 3-hydroxyacyl-[acyl-carrier-protein] dehydratase (n-C4:0), EC 4.2.1.59
   (3R)-3-Hydroxyacyl-[acyl-carrier protein] → But-2-enoyl-[acyl-carrier protein] + H2O  (cytosol)

75. enoyl-[acyl-carrier-protein] reductase (NADH) (n-C4:0), EC 1.3.1.9
   But-2-enoyl-[acyl-carrier protein] + H+ + NADH → Butyryl-ACP (n-C4:0ACP) + NAD+  (cytosol)

76. 3-oxoacyl-[acyl-carrier-protein] synthase (n-C6:0), EC 2.3.1.41
   Butyryl-ACP (n-C4:0ACP) + H+ + Malonyl-[acyl-carrier protein] → 3-Oxohexanoyl-[acyl-carrier protein] + acyl carrier protein + CO2  (cytosol)
   Genes: SMU82_RS07080 and SMU82_RS07055

77. 3-oxoacyl-[acyl-carrier-protein] reductase (n-C6:0), EC 1.1.1.100
   3-Oxohexanoyl-[acyl-carrier protein] + H+ + NADPH ⇌ (R)-3-Hydroxyhexanoyl-[acyl-carrier protein] + NADP+  (cytosol)
   Genes: SMU82_RS07060

78. 3-hydroxyacyl-[acyl-carrier-protein] dehydratase (n-C6:0), EC 4.2.1.59
   (R)-3-Hydroxyhexanoyl-[acyl-carrier protein] → H2O + trans-Hex-2-enoyl-[acyl-carrier protein]  (cytosol)

79. enoyl-[acyl-carrier-protein] reductase (NADH) (n-C6:0), EC 1.3.1.9
   H+ + NADH + trans-Hex-2-enoyl-[acyl-carrier protein] → Hexanoyl-ACP (n-C6:0ACP) + NAD+  (cytosol)

80. 3-oxoacyl-[acyl-carrier-protein] synthase (n-C8:0), EC 2.3.1.41
   H+ + Hexanoyl-ACP (n-C6:0ACP) + Malonyl-[acyl-carrier protein] → 3-Oxooctanoyl-[acyl-carrier protein] + acyl carrier protein + CO2  (cytosol)
   Genes: SMU82_RS07055 and SMU82_RS07080

81. 3-oxoacyl-[acyl-carrier-protein] reductase (n-C8:0), EC 1.1.1.100
   3-Oxooctanoyl-[acyl-carrier protein] + H+ + NADPH ⇌ (R)-3-Hydroxyoctanoyl-[acyl-carrier protein] + NADP+  (cytosol)
   Genes: SMU82_RS07060

82. 3-hydroxyacyl-[acyl-carrier-protein] dehydratase (n-C8:0), EC 4.2.1.59
   (R)-3-Hydroxyoctanoyl-[acyl-carrier protein] → H2O + trans-Oct-2-enoyl-[acyl-carrier protein]  (cytosol)

83. enoyl-[acyl-carrier-protein] reductase (NADH) (n-C8:0), EC 1.3.1.9
   H+ + NADH + trans-Oct-2-enoyl-[acyl-carrier protein] → NAD+ + Octanoyl-ACP (n-C8:0ACP)  (cytosol)

84. 3-oxoacyl-[acyl-carrier-protein] synthase (n-C10:0), EC 2.3.1.41
   H+ + Malonyl-[acyl-carrier protein] + Octanoyl-ACP (n-C8:0ACP) → 3-Oxodecanoyl-[acyl-carrier protein] + acyl carrier protein + CO2  (cytosol)
   Genes: SMU82_RS07080 and SMU82_RS07055

85. 3-oxoacyl-[acyl-carrier-protein] reductase (n-C10:0), EC 1.1.1.100
   3-Oxodecanoyl-[acyl-carrier protein] + H+ + NADPH ⇌ (R)-3-Hydroxydecanoyl-[acyl-carrier protein] + NADP+  (cytosol)
   Genes: SMU82_RS07060

86. 3-hydroxyacyl-[acyl-carrier-protein] dehydratase (n-C10:0), EC 4.2.1.59
   (R)-3-Hydroxydecanoyl-[acyl-carrier protein] → H2O + trans-Dec-2-enoyl-[acyl-carrier protein]  (cytosol)

87. enoyl-[acyl-carrier-protein] reductase (NADH) (n-C10:0), EC 1.3.1.9
   H+ + NADH + trans-Dec-2-enoyl-[acyl-carrier protein] → Decanoyl-ACP (n-C10:0ACP) + NAD+  (cytosol)

88. 3-oxoacyl-[acyl-carrier-protein] synthase (n-C12:0), EC 2.3.1.41
   Decanoyl-ACP (n-C10:0ACP) + H+ + Malonyl-[acyl-carrier protein] → 3-Oxododecanoyl-[acyl-carrier protein] + acyl carrier protein + CO2  (cytosol)
   Genes: SMU82_RS07055 and SMU82_RS07080

89. 3-oxoacyl-[acyl-carrier-protein] reductase (n-C12:0), EC 1.1.1.100
   3-Oxododecanoyl-[acyl-carrier protein] + H+ + NADPH ⇌ (R)-3-Hydroxydodecanoyl-[acyl-carrier protein] + NADP+  (cytosol)
   Genes: SMU82_RS07060

90. 3-hydroxyacyl-[acyl-carrier-protein] dehydratase (n-C12:0), EC 4.2.1.59
   (R)-3-Hydroxydodecanoyl-[acyl-carrier protein] → H2O + trans-Dodec-2-enoyl-[acyl-carrier protein]  (cytosol)

91. enoyl-[acyl-carrier-protein] reductase (NADH) (n-C12:0), EC 1.3.1.9
   H+ + NADH + trans-Dodec-2-enoyl-[acyl-carrier protein] → Dodecanoyl-ACP (n-C12:0ACP) + NAD+  (cytosol)

92. 3-oxoacyl-[acyl-carrier-protein] synthase (n-C14:0), EC 2.3.1.41
   Dodecanoyl-ACP (n-C12:0ACP) + H+ + Malonyl-[acyl-carrier protein] → 3-Oxotetradecanoyl-[acyl-carrier protein] + acyl carrier protein + CO2  (cytosol)
   Genes: SMU82_RS07055 and SMU82_RS07080

93. 3-oxoacyl-[acyl-carrier-protein] reductase (n-C14:0), EC 1.1.1.100
   3-Oxotetradecanoyl-[acyl-carrier protein] + H+ + NADPH ⇌ (R)-3-Hydroxytetradecanoyl-[acyl-carrier protein] + NADP+  (cytosol)
   Genes: SMU82_RS07060

94. 3-hydroxyacyl-[acyl-carrier-protein] dehydratase (n-C14:0), EC 4.2.1.59
   (R)-3-Hydroxytetradecanoyl-[acyl-carrier protein] → H2O + trans-Tetradec-2-enoyl-[acyl-carrier protein]  (cytosol)

95. enoyl-[acyl-carrier-protein] reductase (NADH) (n-C14:0), EC 1.3.1.9
   H+ + NADH + trans-Tetradec-2-enoyl-[acyl-carrier protein] → Myristoyl-ACP (n-C14:0ACP) + NAD+  (cytosol)

96. 3-oxoacyl-[acyl-carrier-protein] synthase (n-C16:0), EC 2.3.1.41
   H+ + Malonyl-[acyl-carrier protein] + Myristoyl-ACP (n-C14:0ACP) → 3-Oxohexadecanoyl-[acyl-carrier protein] + acyl carrier protein + CO2  (cytosol)
   Genes: SMU82_RS07055 and SMU82_RS07080

97. 3-oxoacyl-[acyl-carrier-protein] reductase (n-C16:0), EC 1.1.1.100
   3-Oxohexadecanoyl-[acyl-carrier protein] + H+ + NADPH ⇌ R-3-hydroxypalmitoyl-[acyl-carrier protein] + NADP+  (cytosol)
   Genes: SMU82_RS07060

98. 3-hydroxyacyl-[acyl-carrier-protein] dehydratase (n-C16:0), EC 4.2.1.59
   R-3-hydroxypalmitoyl-[acyl-carrier protein] → H2O + trans-Hexadec-2-enoyl-[acyl-carrier protein]  (cytosol)

99. enoyl-[acyl-carrier-protein] reductase (NADH) (n-C16:0), EC 1.3.1.9
   H+ + NADH + trans-Hexadec-2-enoyl-[acyl-carrier protein] → NAD+ + Palmitoyl-ACP (n-C16:0ACP)  (cytosol)

100. 3-oxoacyl-[acyl-carrier-protein] synthase (n-C18:0), EC 2.3.1.41
   H+ + Malonyl-[acyl-carrier protein] + Palmitoyl-ACP (n-C16:0ACP) → 3-Oxooctadecanoyl-[acyl-carrier protein] + acyl carrier protein + CO2  (cytosol)
   Genes: SMU82_RS07080 and SMU82_RS07055

101. 3-oxoacyl-[acyl-carrier-protein] reductase (n-C18:0), EC 1.1.1.100
   3-Oxooctadecanoyl-[acyl-carrier protein] + H+ + NADPH ⇌ (R)-3-Hydroxyoctadecanoyl-[acyl-carrier protein] + NADP+  (cytosol)
   Genes: SMU82_RS07060

102. 3-hydroxyacyl-[acyl-carrier-protein] dehydratase (n-C18:0), EC 4.2.1.59
   (R)-3-Hydroxyoctadecanoyl-[acyl-carrier protein] → H2O + trans-octadec-2-enoyl-[acyl-carrier protein]  (cytosol)

103. enoyl-[acyl-carrier-protein] reductase (NADH) (n-C18:0), EC 1.3.1.9
   H+ + NADH + trans-octadec-2-enoyl-[acyl-carrier protein] → NAD+ + Octadecanoyl-ACP (n-C18:0ACP)  (cytosol)

104. Palmitoyl Coenzyme A Hydrolase
   docosanoylcoa + H2O ⇌ CoA + Behenic acid + H+  (cytosol)
   Genes: WP_002277543.1 or SMU82_RS01575

105. Palmitoyl Coenzyme A Hydrolase, EC 3.1.2.2
   H2O + tetracosanoyl-CoA (n-C24:0CoA) ⇌ CoA + H+ + lignocerate  (cytosol)
   Genes: WP_002277543.1 or SMU82_RS01575

106. RE3237
   H2O + nervonyl coenzyme A ⇌ CoA + H+ + nervonate  (cytosol)
   Genes: WP_002277543.1 or SMU82_RS01575

107. RE3238
   11-cis-eicosenoyl-CoA + H2O ⇌ Eicosenoic acid + CoA + H+  (cytosol)
   Genes: WP_002277543.1 or SMU82_RS01575

108. RE3239
   cis-13-docosenoyl-CoA + H2O ⇌ CoA + docosenoic acid (C22:1) + H+  (cytosol)
   Genes: WP_002277543.1 or SMU82_RS01575

Genes: SMU82_RS07060, SMU82_RS07080, SMU82_RS07055, SMU82_RS06490, WP_002277543.1, SMU82_RS01575